Galactose metabolism - Neisseria meningitidis 053442 (serogroup C)
KEGG pathway nmn00052
Organism: Neisseria meningitidis 053442 (serogroup C) (Prokaryotes > Bacteria > Betaproteobacteria > Neisseria)
Genes are placed on KEGG's reference pathway by orthology. The organism may not use every step.
Class: Metabolism > Carbohydrate metabolism

## Galactose degradation, Leloir pathway, galactose => alpha-D-glucose-1P (module M00632, partly present)
Step 1: D-Galactose <=> alpha-D-Galactose (R10619, EC 5.1.3.3). Catalysed by aldose 1-epimerase: galM (NMCC_1754).
Step 2: alpha-D-Galactose => alpha-D-Galactose 1-phosphate. Reaction R01092. No gene is listed for this step.
Step 3: alpha-D-Galactose 1-phosphate + UDP-glucose <=> UDP-alpha-D-galactose + D-Glucose 1-phosphate. Reaction R00955. No gene is listed for this step.
Step 4: UDP-alpha-D-galactose <=> UDP-glucose. UDP-glucose <=> UDP-alpha-D-galactose (R00291, EC 5.1.3.2). Catalysed by UDP-glucose 4-epimerase: galE (NMCC_0072), galE2 (NMCC_0086).

## Further reactions
- alpha-D-Glucose <=> alpha-D-Glucose 6-phosphate. ATP + alpha-D-Glucose <=> ADP + alpha-D-Glucose 6-phosphate (R01786, EC 2.7.1.2). Catalysed by glucokinase: glk (NMCC_1305).
- D-Glucose 1-phosphate <=> UDP-glucose. UTP + D-Glucose 1-phosphate <=> Diphosphate + UDP-glucose (R00289, EC 2.7.7.9). Catalysed by UTP--glucose-1-phosphate uridylyltransferase: galU (NMCC_0586).
- D-Glucose 1-phosphate <=> alpha-D-Glucose 6-phosphate (R00959, EC 5.4.2.2). Catalysed by phosphomannomutase / phosphoglucomutase: pgm (NMCC_0756).
